Cardiolipin Biosynthesis CL(16:0/16:0/20:5(5Z,8Z,11Z,14Z,17Z)/16:0) (SMP0223433)

Organism: Homo sapiens
Category: Metabolite Pathway / Metabolic

Description:
Cardiolipin (CL) is an important component of the inner mitochondrial membrane where it constitutes about 20% of the total lipid composition. It is essential for the optimal function of numerous enzymes that are involved in mitochondrial energy metabolism (Wikipedia). Cardiolipin biosynthesis occurs mainly in the mitochondria, but there also exists an alternative synthesis route for CDP-diacylglycerol that takes place in the endoplasmic reticulum. This second route may supplement this pathway. All membrane-localized enzymes are coloured dark green in the image. First, dihydroxyacetone phosphate (or glycerone phosphate) from glycolysis is used by the cytosolic enzyme glycerol-3-phosphate dehydrogenase [NAD(+)] to synthesize sn-glycerol 3-phosphate. Second, the mitochondrial outer membrane enzyme glycerol-3-phosphate acyltransferase esterifies an acyl-group to the sn-1 position of sn-glycerol 3-phosphate to form 1-acyl-sn-glycerol 3-phosphate (lysophosphatidic acid or LPA). Third, the enzyme 1-acyl-sn-glycerol-3-phosphate acyltransferase converts LPA into phosphatidic acid (PA or 1,2-diacyl-sn-glycerol 3-phosphate) by esterifying an acyl-group to the sn-2 position of the glycerol backbone. PA is then transferred to the inner mitochondrial membrane to continue cardiolipin synthesis. Fourth, magnesium-dependent phosphatidate cytidylyltransferase catalyzes the conversion of PA into CDP-diacylglycerol. Fifth, CDP-diacylglycerol--glycerol-3-phosphate 3-phosphatidyltransferase synthesizes phosphatidylglycerophosphate (PGP). Sixth, phosphatidylglycerophosphatase and protein-tyrosine phosphatase dephosphorylates PGP to form phosphatidylglycerol (PG). Last, cardiolipin synthase catalyzes the synthesis of cardiolipin by transferring a phosphatidyl group from a second CDP-diacylglycerol to PG. It requires a divalent metal cation cofactor.

Proteins:
Glycerol-3-phosphate dehydrogenase [NAD(+)], cytoplasmic (GPD1, P21695); 1-Acyl-sn-glycerol-3-phosphate acyltransferase epsilon (AGPAT5, Q9NUQ2); Phosphatidate cytidylyltransferase 2 (CDS2, O95674); CDP-diacylglycerol--glycerol-3-phosphate 3-phosphatidyltransferase, mitochondrial (PGS1, Q32NB8); Phosphatidylglycerophosphatase and protein-tyrosine phosphatase 1 (PTPMT1, Q8WUK0); Cardiolipin synthase (CRLS1, Q9UJA2); Glycerol-3-phosphate acyltransferase

Genes in the diagram:
GPAM

Metabolites:
CDP-DG(14:0/14:0); CDP-DG(16:0/14:0); Coenzyme A; Cytidine monophosphate; Cytidine triphosphate; Dihydroxyacetone phosphate; Glycerol 3-phosphate; Hydrogen Ion; LysoPA(16:0/0:0); NAD; NADH; Oleoyl-CoA; PA(16:0/14:0); PG(16:0/16:0); PGP(16:0/14:0); Phosphate; Pyrophosphate; Tetradecanoyl-CoA ; Water

Reactions among these elements:
1. Dihydroxyacetone phosphate + NADH => Glycerol 3-phosphate + NAD; enzyme: Glycerol-3-phosphate dehydrogenase [NAD(+)], cytoplasmic (GPD1)

References:
PMID 16678169, PMID 21173190, PMID 22409430, PMID 16460752, PMID 24549054, PMID 7772607, PMID 14702039, PMID 17974005